One subsystem of EMBL GEMs Olsenella umbonata DSM 22620, a genome-scale metabolic model of Olsenella umbonata DSM 22620: 7 reactions and 9 genes.
The model file names no subsystems; reactions are grouped by the subsystem or pathway that their identifiers have in BiGG, VMH, KEGG or MetaCyc, so a group may be only a fragment of its pathway.

1. Glycerate kinase, EC 2.7.1.31
   ATP + (R)-Glycerate => D-Glycerate 2-phosphate + ADP + H+  (cytosol)
   Genes: WP_090862301.1

2. Phosphoglycerate dehydrogenase, EC 1.1.1.95
   3-Phospho-D-glycerate + NAD+ => 3-Phosphohydroxypyruvate + H+ + NADH  (cytosol)
   Genes: WP_090861152.1 or WP_090861155.1 or WP_090861467.1

3. Phosphoserine transaminase, EC 2.6.1.52
   3-Phosphohydroxypyruvate + L-Glutamate => 2-Oxoglutarate + O-Phospho-L-serine  (cytosol)
   Genes: WP_090861468.1

4. Phosphoserine phosphatase (L-serine), EC 3.1.3.3
   H2O + O-Phospho-L-serine => Phosphate + L-Serine  (cytosol)
   Genes: WP_090861371.1

5. Glycine hydroxymethyltransferase, reversible, EC 2.1.2.1
   L-Serine + 5,6,7,8-Tetrahydrofolate <=> Glycine + H2O + 5,10-Methylenetetrahydrofolate  (cytosol)
   Genes: WP_090863964.1

6. L-serine deaminase, EC 4.3.1.19
   L-Serine => Ammonium + Pyruvate  (cytosol)
   Genes: WP_090861810.1 or WP_090863306.1

7. L-threonine dehydrogenase, EC 1.1.1.103
   NAD+ + L-Threonine => L-2-Amino-3-oxobutanoate + H+ + NADH  (cytosol)

Subsystem: Glycine and Serine Metabolism